AGORA 1.03 Bacillus sonorensis L12, a genome-scale metabolic model of Bacillus sonorensis L12: subsystems with one or two reactions

Benzoate degradation
- 2-Hydroxymuconate <=> 4-Oxalocrotonate in the cytosol. 4-oxalocrotonate tautomerase, encoded by g.31657.CDS.1174 or g.31657.CDS.3081 or g.31657.CDS.3011.

Aminobenzoate degradation
- 4-hydroxybenzoate + H+ <=> CO2 + Phenol in the cytosol. 4 hydroxybenzoate carboxy lyase phenol forming, encoded by g.31657.CDS.2959.
- 4-nitrophenyl phosphate(2-) + H2O => H+ + phosphate + 4-Hydroxynitrobenzene, p-Nitrophenol in the cytosol. 4-Nitrophenyl phosphate phosphohydrolase, encoded by g.31657.CDS.1213.

Methane metabolism
- D-arabino-6-Phospho-hex-3-ulose <=> D-Fructose 6-phosphate in the cytosol. 6-phospho-3-hexuloisomerase, encoded by g.31657.CDS.1843 or g.31657.CDS.3351.
- (2R)-O-phospho-3-sulfolactic acid <=> H+ + Phosphoenolpyruvate + Sulfite in the cytosol. (2R)-O-phospho-3-sulfolactate sulfo-lyase, encoded by g.31657.CDS.1046.

Plant polysaccharide degradation
- Arabinotriose + 2 H2O => 3 L-arabinose in the extracellular space. arabinotriose arabinosidase, encoded by g.31657.CDS.1922.
- H2O + Raffinose => D-Fructose + Melibiose in the cytosol. raffinose hydrolyzing enzyme (EC 3.2.1.26), encoded by g.31657.CDS.1822 or g.31657.CDS.4185 or g.31657.CDS.3684.

Others
- NG,NG-Dimethyl-L-arginine + H2O <=> L-citrulline + Dimethylamine in the cytosol. NG,NG-Dimethyl-L-arginine dimethylamidohydrolase, encoded by g.31657.CDS.2327 or g.31657.CDS.2793.

tRNA Charging
- L-Glutamyl-tRNA(Glu) + H+ + NADPH => L-Glutamate 1-semialdehyde + NADP+ + tRNA (Glu) in the cytosol. glutamyl-tRNA reductase (EC 1.2.1.70), encoded by g.31657.CDS.2898.
- ATP + L-glutamate(1-) + tRNA (Glu) => AMP + L-Glutamyl-tRNA(Glu) + Diphosphate in the cytosol. Glutamyl-tRNA synthetase (EC 6.1.1, 6.1.1.17, 6.1.1.24), encoded by g.31657.CDS.4146.

Squalene and cholesterol synthesis
- Isopentenyl diphosphate <=> Dimethylallyl diphosphate in the cytosol. Isopentenyl-Diphosphate D-Isomerase (EC 5.3.3.2), encoded by g.31657.CDS.254.
- ATP + (R)-mevalonate => (R)-5-phosphonatomevalonate(3-) + ADP + H+ in the cytosol. Mevalonate Kinase (ATP) Cytosol, encoded by g.31657.CDS.4605 or g.31657.CDS.3276.

Taurine and hypotaurine metabolism
- L-cysteate(1-) + H+ => CO2 + Taurine in the cytosol. 3-Sulfoalanine Carboxy-Lyase (EC 4.1.1.15, 4.1.1.29), encoded by g.31657.CDS.2539 or g.31657.CDS.4741.

O-Glycan degradation
- GT1b + H2O => N-acetylneuraminate + GD1b in the cytosol. Sialidase, Cytosol (Neu2), encoded by g.31657.CDS.1765 or g.31657.CDS.4614 or g.31657.CDS.4451 or g.31657.CDS.1361 or g.31657.CDS.2992 or g.31657.CDS.4200 or g.31657.CDS.4511.

Naphthalene degradation
- 2-Methylnaphthalene + Fumarate => Naphthyl-2-methyl-succinic acid in the cytosol. Spore photoproduct lyase (EC 4.1.99.-), encoded by g.31657.CDS.2289.
- Naphthyl-2-methyl-succinic acid + Succinyl-CoA <=> Naphthyl-2-methyl-succinyl-CoA + Succinate in the cytosol. Acetyl-CoA:acetoacetyl-CoA transferase, alpha subunit (EC 2.8.3.8), encoded by g.31657.CDS.381 and g.31657.CDS.76.

Vitamin A metabolism
- NAD+ + All-trans-Retinol <=> H+ + NADH + All-trans-Retinal in the cytosol. Retinol Dehydrogenase (All-Trans) (EC 1.1.1.1, 1.1.1.105), encoded by g.31657.CDS.4300 or g.31657.CDS.1037 or g.31657.CDS.916 or g.31657.CDS.702.

Bile acid synthesis
- choloyl-CoA(4-) + H2O => Cholate + CoA + H+ in the cytosol. Palmitoyl Coenzyme A Hydrolase, encoded by g.31657.CDS.1019 or g.31657.CDS.1826.
- NAD+ + 5beta-cholestane-3alpha,7alpha,26-triol <=> H+ + NADH + 3alpha,7alpha-dihydroxy-5beta-cholestan-26-al in the cytosol. Alcohol Dehydrogenase Bile Acid Biosynthesis, encoded by g.31657.CDS.702 or g.31657.CDS.916 or g.31657.CDS.1037 or g.31657.CDS.4300.

Lipoate metabolism
- ATP + Lipoate <=> lipoyl-AMP(1-) + Diphosphate in the cytosol. RE1944 (EC 2.7.7.63, 6.3.1.20), encoded by g.31657.CDS.347 or g.31657.CDS.1380.

Carbon fixation in photosynthetic organisms
- H2O + Sedoheptulose 1,7-bisphosphate => phosphate + Sedoheptulose 7-phosphate in the cytosol. Sedoheptulose 1,7-bisphosphate 1-phosphohydrolase, encoded by g.31657.CDS.2262.

Biosynthesis of siderophore group nonribosomal peptides
- Isochorismate => pyruvate + Salicylic acid, o-Hydroxybenzoic acid in the cytosol. Isochorismate pyruvate-lyase (salicylate-forming), encoded by g.31657.CDS.2289.

Selenoamino acid metabolism
- Selenohomocysteine + L-serine => H2O + Selenocystathionine in the cytosol. Selanocystathionine Beta-Synthase (EC 4.2.1.22), encoded by g.31657.CDS.2366.

CoA catabolism
- N-[(R)-pantothenoyl]-L-cysteinate + ATP <=> N-((R)-4-Phosphopantothenoyl)-L-cysteine + ADP + H+ in the cytosol. ATP:Pantothenate 4-Phosphotransferase (EC 2.7.1.33), encoded by g.31657.CDS.810.